SRR9220406.asm1 (Gibbons-Lab/2021_microbiome_course_data): Inorganic polyphosphates metabolism
Organism: an organism or community that the file does not name
3 reactions and 2 genes.
The model file names no subsystems; reactions are grouped by the subsystem or pathway that their identifiers have in BiGG, VMH, KEGG or MetaCyc, so a group may be only a fragment of its pathway.

1. Inorganic diphosphatase (IDPh_1)
   H2O + Diphosphate → 2 Phosphate + H+  (cytosol)
   Genes: k141_47_46

2. Polyphosphate utilization  GDP dependent (PPK50_B)
   47 GDP + Polyphosphate 50 → 47 GTP + Inorganic triphosphate  (cytosol)
   Genes: k141_134_7

3. Polyphosphate kinase  PolyP synthesis (PPK50r)
   47 ATP + Inorganic triphosphate ⇌ 47 ADP + Polyphosphate 50  (cytosol)
   Genes: k141_134_7

Genes: k141_47_46, k141_134_7